Valine, leucine, and isoleucine metabolism in Achromobacter xylosoxidans
Subsystem of Achromobacter xylosoxidans GCA_001051055.1 (cristalzucsd/Achromobacter_xylosoxidans), a genome-scale metabolic model of Achromobacter xylosoxidans. It holds 16 reactions and 21 genes.
The model file names no subsystems; reactions are grouped by the subsystem or pathway that their identifiers have in BiGG, VMH, KEGG or MetaCyc, so a group may be only a fragment of its pathway.

- NAD+ + 3-Carboxy-2-hydroxy-4-methylpentanoate → H+ + NADH + 3-Carboxy-4-methyl-2-oxopentanoate in the cytoplasm. 3-isopropylmalate dehydrogenase (EC 1.1.1.85), encoded by G_AKP91319__46__1 or G_AKP91430__46__1. Rhea 10894, 10893; KEGG R04426; MetaNetX MNXR100878.
- H+ + 3-Carboxy-4-methyl-2-oxopentanoate → 4-Methyl-2-oxopentanoate + CO2 in the cytoplasm. 2-Oxo-4-methyl-3-carboxypentanoate decarboxylation (EC 1.1.1.85), encoded by G_AKP91319__46__1. Rhea 25078, 25080; KEGG R01652; MetaNetX MNXR102180.
- 4-Methyl-2-oxopentanoate + L-Glutamate ⇌ 2-Oxoglutarate + L-Leucine in the cytoplasm. Leucine transaminase (EC 2.6.1.42, 2.6.1.6, 2.6.1.67), encoded by G_AKP88544__46__1 or G_AKP88797__46__1. Rhea 18323, 18324; KEGG R01090; MetaNetX MNXR96229.
- 2-Oxoglutarate + L-Isoleucine ⇌ L-Glutamate + (S)-3-Methyl-2-oxopentanoate in the cytoplasm. Isoleucine transaminase (EC 2.6.1.42), encoded by G_AKP88544__46__1 or G_AKP88797__46__1. Rhea 24803, 24802; KEGG R02199; MetaNetX MNXR96228.
- 2-Oxoglutarate + L-Valine ⇌ L-Glutamate + 3-Methyl-2-oxobutanoate in the cytoplasm. Valine transaminase (EC 2.6.1.42, 2.6.1.6), encoded by G_AKP92638__46__1 or G_AKP88544__46__1 or G_AKP88544__46__1. Rhea 24813, 24816; KEGG R01214; MetaNetX MNXR96230.
- Acetyl-CoA + 3-Methyl-2-oxobutanoate + H2O → H+ + 3-Carboxy-3-hydroxy-4-methylpentanoate + CoA in the cytoplasm. 2-isopropylmalate synthase (EC 2.3.3.13), encoded by G_AKP87679__46__1 or G_AKP92317__46__1. Rhea 21527, 21525; KEGG R01213; MetaNetX MNXR100879.
- 2-Isopropylmaleate + H2O ⇌ 3-Carboxy-3-hydroxy-4-methylpentanoate in the cytoplasm. 2-isopropylmalate hydratase (EC 4.2.1.33), encoded by (G_AKP92563__46__1 or G_AKP91321__46__1) and (G_AKP91320__46__1 or G_AKP92562__46__1). Rhea 16293, 16295; KEGG R03968; MetaNetX MNXR100826.
- 3-Methyl-2-oxobutanoate + L-Alanine ⇌ L-Valine + Pyruvate in the cytoplasm. Valine-pyruvate aminotransferase (EC 2.6.1.66), encoded by G_AKP91639__46__1. Rhea 22915, 22914; KEGG R01215; MetaNetX MNXR105217.
- H+ + 2-Oxobutanoate + Pyruvate → (S)-2-Aceto-2-hydroxybutanoate + CO2 in the cytoplasm. 2-aceto-2-hydroxybutanoate synthase (EC 2.2.1.6), encoded by (G_AKP88642__46__1 or G_AKP88642__46__1) and G_AKP88643__46__1. Rhea 27657, 27655; KEGG R08648; MetaNetX MNXR95260.
- H+ + (S)-2-Aceto-2-hydroxybutanoate + NADPH ⇌ NADP+ + (R)-2,3-Dihydroxy-3-methylpentanoate in the cytoplasm. Ketol-acid reductoisomerase (2-Acetolactate) (EC 1.1.1.86), encoded by G_AKP88644__46__1. Rhea 13496, 13494; MetaNetX MNXR100902.
- (R)-2,3-Dihydroxy-3-methylpentanoate → H2O + (S)-3-Methyl-2-oxopentanoate in the cytoplasm. Dihydroxy-acid dehydratase (2,3-dihydroxy-3-methylpentanoate) (EC 4.2.1.9), encoded by G_AKP88319__46__1 or G_AKP90710__46__1 or G_AKP92315__46__1. Rhea 27694, 27696; KEGG R05070; MetaNetX MNXR97359.
- H+ + 2 Pyruvate → (S)-2-Acetolactate + CO2 in the cytoplasm. Acetolactate synthase (EC 2.2.1.6), encoded by (G_AKP88642__46__1 or G_AKP88642__46__1) and G_AKP88643__46__1. Rhea 25252, 25251; KEGG R00226; MetaNetX MNXR95271.
- (R)-2,3-Dihydroxy-3-methylbutanoate + NADP+ ⇌ H+ + (S)-2-Acetolactate + NADPH in the cytoplasm. Ketol-acid reductoisomerase (2,3-dihydroxy-3-methylbutanoate) (EC 1.1.1.86, 1.1.1.383), encoded by G_AKP88644__46__1. Rhea 22070, 22068; KEGG R04439; MetaNetX MNXR97523.
- (R)-2,3-Dihydroxy-3-methylbutanoate → 3-Methyl-2-oxobutanoate + H2O in the cytoplasm. Dihydroxy-acid dehydratase (2,3-dihydroxy-3-methylbutanoate) (EC 4.2.1.9), encoded by G_AKP88319__46__1 or G_AKP90710__46__1 or G_AKP92315__46__1. Rhea 24810, 24811; KEGG R04441; MetaNetX MNXR97358.
- 3-Carboxy-2-hydroxy-4-methylpentanoate ⇌ 2-Isopropylmaleate + H2O in the cytoplasm. 3-isopropylmalate dehydratase (EC 4.2.1.33), encoded by (G_AKP91321__46__1 or G_AKP92563__46__1) and (G_AKP91320__46__1 or G_AKP92562__46__1). Rhea 10679, 10677; KEGG R04001; MetaNetX MNXR100827.
- L-Threonine → Ammonium + 2-Oxobutanoate in the cytoplasm. L-threonine deaminase (EC 4.3.1.19), encoded by G_AKP88650__46__1 or G_AKP90631__46__1 or G_AKP92449__46__1. Rhea 22108, 22111; KEGG R00996; MetaNetX MNXR104714.

Genes: G_AKP88544__46__1, G_AKP88797__46__1, G_AKP92638__46__1, G_AKP92563__46__1, G_AKP91321__46__1, G_AKP91320__46__1, G_AKP92562__46__1, G_AKP88642__46__1, G_AKP88643__46__1, G_AKP88319__46__1, G_AKP90710__46__1, G_AKP92315__46__1, G_AKP91319__46__1, G_AKP91430__46__1, G_AKP88644__46__1, G_AKP87679__46__1, G_AKP92317__46__1, G_AKP88650__46__1, G_AKP90631__46__1, G_AKP92449__46__1, G_AKP91639__46__1